One subsystem of SRR9220588.asm1 (Gibbons-Lab/2021_microbiome_course_data), a genome-scale metabolic model of an organism or community that the file does not name: 5 reactions and 5 genes.
The model file names no subsystems; reactions are grouped by the subsystem or pathway that their identifiers have in BiGG, VMH, KEGG or MetaCyc, so a group may be only a fragment of its pathway.

1. Dihydrofolate:NAD+ oxidoreductase, EC 1.5.1.3
   Folate + H+ + NADH → 7,8-Dihydrofolate + NAD+  (cytosol)
   Genes: k141_262_47 or k141_273_63

2. Dihydroneopterin aldolase
   Dihydroneopterin → 2 Amino 4 hydroxy 6 hydroxymethyl 7 8 dihydropteridine + Glycolaldehyde  (cytosol)
   Genes: k141_31_9 or k141_43_21

3. Dihydropteroate synthase
   2 Amino 4 hydroxy 6 hydroxymethyl 7 8 dihydropteridine + 4-Aminobenzoate → Dihydropteroate + H2O  (cytosol)
   Genes: k141_49_46

4. 5,6,7,8-Tetrahydrofolate:NAD+ oxidoreductase, EC 1.5.1.3
   Folate + 2 H+ + 2 NADH → 2 NAD+ + 5,6,7,8-Tetrahydrofolate  (cytosol)
   Genes: k141_262_47 or k141_273_63

5. 5,6,7,8-Tetrahydrofolate:NADP+ oxidoreductase, EC 1.5.1.3
   Folate + 2 H+ + 2 NADPH → 2 NADP+ + 5,6,7,8-Tetrahydrofolate  (cytosol)
   Genes: k141_262_47 or k141_273_63

Subsystem: Folate biosynthesis